One subsystem of AGORA 1.03 Ureibacillus thermosphaericus str. Thermo-BF, a genome-scale metabolic model of Ureibacillus thermosphaericus str. Thermo-BF: 11 reactions and 14 genes.

- apoprotein + CoA => acyl carrier protein + H+ + adenosine 3,5-bismonophosphate(4-) in the cytosol. acyl-carrier protein synthase (EC 2.7.8.7), encoded by g.24961.CDS.1317.
- 2-Dehydropantoate <=> 3-methyl-2-oxobutanoate + formaldehyde in the cytosol. 2 dehydropantoate formaldehyde lyase 3 methyl 2 oxobutanoate forming, encoded by g.24961.CDS.1766.
- 3-methyl-2-oxobutanoate + H2O + 5,10-Methylenetetrahydrofolate => 2-Dehydropantoate + 5,6,7,8-Tetrahydrofolate in the cytosol. 3-methyl-2-oxobutanoate hydroxymethyltransferase (EC 2.1.2.11), encoded by 1160707.3.peg.234.
- 2-Dehydropantoate + H+ + NADPH <=> NADP+ + (R)-Pantoate in the cytosol. 2 dehydropantoate 2 reductase, encoded by 1160707.3.peg.1159 or 1160707.3.peg.754.
- beta-alanine + ATP + (R)-Pantoate => AMP + H+ + (R)-Pantothenate + Diphosphate in the cytosol. pantothenate synthase (EC 6.3.2.1), encoded by 1160707.3.peg.235.
- ATP + (R)-Pantothenate => D-4-Phosphopantothenate + ADP + H+ in the cytosol. Pantothenate Kinase (EC 2.7.1.33), encoded by 1160707.3.peg.2001 or 1160707.3.peg.271.
- D-4-Phosphopantothenate + ATP + L-cysteine => N-((R)-4-Phosphopantothenoyl)-L-cysteine + AMP + H+ + Diphosphate in the cytosol. Phosphopantothenate-Cysteine Ligase (EC 6.3.2, 6.3.2.5), encoded by 1160707.3.peg.275 or 1160707.3.peg.707.
- N-((R)-4-Phosphopantothenoyl)-L-cysteine + H+ => CO2 + Pantetheine 4-phosphate in the cytosol. Phosphopantothenoylcysteine Decarboxylase (EC 4.1.1.36), encoded by 1160707.3.peg.707.
- ATP + H+ + Pantetheine 4-phosphate => Dephospho-CoA + Diphosphate in the cytosol. Phosphopantetheine Adenylyltransferase (Ec 2.7.7.3), encoded by 1160707.3.peg.763.
- ATP + Dephospho-CoA => ADP + CoA + H+ in the cytosol. Dephospho Coenzyme A Kinase (EC 2.7.1.24), encoded by 1160707.3.peg.392.
- D-4-Phosphopantothenate + CTP + L-cysteine => N-((R)-4-Phosphopantothenoyl)-L-cysteine + CMP + H+ + Diphosphate in the cytosol. (R)-4-Phosphopantothenate:L-Cysteine Ligase Ec:6.3.2.5, encoded by g.24961.CDS.218 or g.24961.CDS.292.

Subsystem: CoA synthesis